One subsystem of EaedisUSNM41457 (maureencarey/paradigm), a genome-scale metabolic model of an organism or community that the file does not name: 3 reactions and 1 gene.
The model file names no subsystems; reactions are grouped by the subsystem or pathway that their identifiers have in BiGG, VMH, KEGG or MetaCyc, so a group may be only a fragment of its pathway.

1. Glutathione peridoxase, EC 1.11.1.9
   2 Reduced glutathione + Hydrogen peroxide -> Oxidized glutathione + 2 H2O  (cytosol)
   Genes: (EDEG_02551-t26_1-p1 and EDEG_02551-t26_1-p1) or EDEG_02551-t26_1-p1
   Rhea 16835, 16836; KEGG R00274; MetaNetX MNXR100446

2. Glutathione peroxidase, EC 1.11.1.9
   2 Reduced glutathione + Hydrogen peroxide -> Oxidized glutathione + 2 H2O  (extracellular space)
   Rhea 16835, 16836; KEGG R00274; MetaNetX MNXR100446

3. Glutathione hydralase (periplasmic), EC 3.4.19.13
   Reduced glutathione + H2O -> Cys Gly + L-Glutamate  (cytosol)
   Rhea 28810, 28808; KEGG R00494; MetaNetX MNXR100136

Subsystem: Glutathione metabolism